# Carbon metabolism - Nitrospirillum viridazoti
KEGG pathway nao01200
Organism: Nitrospirillum viridazoti (Prokaryotes > Bacteria > Alphaproteobacteria > Nitrospirillum)
Derived from the reference map by orthology, which does not show that the pathway is active here.
Class: Pathway map

[Reductive pentose phosphate cycle (Calvin cycle) (module M00165, complete in this genome)]
1. CO2 + D-Ribulose 1,5-bisphosphate => 3-Phospho-D-glycerate. D-Ribulose 1,5-bisphosphate + CO2 + H2O <=> 2 3-Phospho-D-glycerate (R00024, EC 4.1.1.39). Catalysed by ribulose-bisphosphate carboxylase large chain: rbcL (Y958_13945); ribulose-bisphosphate carboxylase small chain: Y958_13940.
2. 3-Phospho-D-glycerate <=> 3-Phospho-D-glyceroyl phosphate. ATP + 3-Phospho-D-glycerate <=> ADP + 3-Phospho-D-glyceroyl phosphate (R01512, EC 2.7.2.3). Catalysed by phosphoglycerate kinase: pgk (Y958_01680).
3. 3-Phospho-D-glyceroyl phosphate <=> D-Glyceraldehyde 3-phosphate. D-Glyceraldehyde 3-phosphate + Orthophosphate + NAD+ <=> 3-Phospho-D-glyceroyl phosphate + NADH + H+ (R01061, EC 1.2.1.12). Catalysed by glyceraldehyde 3-phosphate dehydrogenase (phosphorylating): gap (Y958_09565).
4. D-Glyceraldehyde 3-phosphate <=> Glycerone phosphate (R01015, EC 5.3.1.1). Catalysed by triosephosphate isomerase (TIM): Y958_07950.
5. D-Glyceraldehyde 3-phosphate + Glycerone phosphate <=> D-Fructose 1,6-bisphosphate. D-Fructose 1,6-bisphosphate <=> Glycerone phosphate + D-Glyceraldehyde 3-phosphate (R01068, EC 4.1.2.13). Catalysed by fructose-bisphosphate aldolase, class II: Y958_13950; fructose-bisphosphate aldolase, class I: Y958_09580.
6. D-Fructose 1,6-bisphosphate => D-Fructose 6-phosphate. D-Fructose 1,6-bisphosphate + H2O <=> D-Fructose 6-phosphate + Orthophosphate (R00762, EC 3.1.3.11). Catalysed by fructose-1,6-bisphosphatase I: Y958_13965; fructose-1,6-bisphosphatase II / sedoheptulose-1,7-bisphosphatase: glpX (Y958_14475).
7. D-Fructose 6-phosphate + D-Glyceraldehyde 3-phosphate <=> D-Erythrose 4-phosphate + D-Xylulose 5-phosphate (R01067, EC 2.2.1.1). Catalysed by transketolase: tkt (Y958_09560), tkt (Y958_13955).
8. D-Erythrose 4-phosphate + Glycerone phosphate => Sedoheptulose 1,7-bisphosphate. Sedoheptulose 1,7-bisphosphate <=> Glycerone phosphate + D-Erythrose 4-phosphate (R01829, EC 4.1.2.13). Catalysed by fructose-bisphosphate aldolase, class II: Y958_13950; fructose-bisphosphate aldolase, class I: Y958_09580.
9. From the product of step 7: D-Erythrose 4-phosphate + D-Fructose 6-phosphate <=> Sedoheptulose 7-phosphate + D-Glyceraldehyde 3-phosphate. Sedoheptulose 7-phosphate + D-Glyceraldehyde 3-phosphate <=> D-Erythrose 4-phosphate + D-Fructose 6-phosphate (R08575, EC 2.2.1.2). Catalysed by transaldolase: fsa (Y958_10785).
10. From the product of step 8: Sedoheptulose 1,7-bisphosphate => Sedoheptulose 7-phosphate. Sedoheptulose 1,7-bisphosphate + H2O <=> Sedoheptulose 7-phosphate + Orthophosphate (R01845, EC 3.1.3.11, 3.1.3.37). Catalysed by fructose-1,6-bisphosphatase II / sedoheptulose-1,7-bisphosphatase: glpX.
11. Sedoheptulose 7-phosphate + D-Glyceraldehyde 3-phosphate <=> D-Ribose 5-phosphate + D-Xylulose 5-phosphate (R01641, EC 2.2.1.1). Catalysed by transketolase: tkt.
12. D-Ribose 5-phosphate <=> D-Ribulose 5-phosphate (R01056, EC 5.3.1.6). Catalysed by ribose 5-phosphate isomerase B: rpiB (Y958_07150).
13. From the product of step 11: D-Xylulose 5-phosphate <=> D-Ribulose 5-phosphate. D-Ribulose 5-phosphate <=> D-Xylulose 5-phosphate (R01529, EC 5.1.3.1). Catalysed by ribulose-phosphate 3-epimerase: Y958_02290, Y958_13930.
14. D-Ribulose 5-phosphate => D-Ribulose 1,5-bisphosphate. ATP + D-Ribulose 5-phosphate <=> ADP + D-Ribulose 1,5-bisphosphate (R01523, EC 2.7.1.19). Catalysed by phosphoribulokinase: Y958_13960.

[Glycolysis (Embden-Meyerhof pathway), glucose => pyruvate (module M00001, complete in this genome)]
1. alpha-D-Glucose => alpha-D-Glucose 6-phosphate. ATP + alpha-D-Glucose <=> ADP + alpha-D-Glucose 6-phosphate (R01786, EC 2.7.1.2). Catalysed by glucokinase: Y958_09835.
2. alpha-D-Glucose 6-phosphate <=> D-Fructose 6-phosphate (R13199, EC 5.3.1.9). Catalysed by glucose-6-phosphate isomerase: Y958_03350.
3. D-Fructose 6-phosphate => D-Fructose 1,6-bisphosphate. ATP + D-Fructose 6-phosphate <=> ADP + D-Fructose 1,6-bisphosphate (R00756, EC 2.7.1.11). Catalysed by ATP-dependent phosphofructokinase / diphosphate-dependent phosphofructokinase: Y958_09775.
4. D-Fructose 1,6-bisphosphate <=> Glycerone phosphate + D-Glyceraldehyde 3-phosphate. Reaction R01068 (Y958_13950, Y958_09580), as in step 5 of module M00165.
5. Glycerone phosphate <=> D-Glyceraldehyde 3-phosphate. Reaction R01015 (Y958_07950), as in step 4 of module M00165.
6. D-Glyceraldehyde 3-phosphate <=> 3-Phospho-D-glyceroyl phosphate. Reaction R01061 (gap), as in step 3 of module M00165.
7. 3-Phospho-D-glyceroyl phosphate <=> 3-Phospho-D-glycerate. Reaction R01512 (pgk), as in step 2 of module M00165.
8. 3-Phospho-D-glycerate <=> 2-Phospho-D-glycerate. 2-Phospho-D-glycerate <=> 3-Phospho-D-glycerate (R01518, EC 5.4.2.12). Catalysed by 2,3-bisphosphoglycerate-independent phosphoglycerate mutase: Y958_03045.
9. 2-Phospho-D-glycerate <=> Phosphoenolpyruvate. 2-Phospho-D-glycerate <=> Phosphoenolpyruvate + H2O (R00658, EC 4.2.1.11). Catalysed by enolase 1/2/3: Y958_07925.
10. Phosphoenolpyruvate => Pyruvate. ATP + Pyruvate <=> ADP + Phosphoenolpyruvate (R00200, EC 2.7.1.40). Catalysed by pyruvate kinase: pyk (Y958_15915).

[Citrate cycle (TCA cycle, Krebs cycle) (module M00009, complete in this genome)]
1. Acetyl-CoA + Oxaloacetate <=> Citrate. Citrate + CoA <=> Acetyl-CoA + H2O + Oxaloacetate (R00351, EC 2.3.3.1). Catalysed by citrate synthase: Y958_06705, gltA (Y958_08035), Y958_17515, Y958_30670.
2. Citrate => Isocitrate. Citrate <=> cis-Aconitate + H2O (R01325, EC 4.2.1.3). Catalysed by aconitate hydratase A / 2-methylisocitrate dehydratase: acnA (Y958_01255). Then: Isocitrate <=> cis-Aconitate + H2O (R01900, EC 4.2.1.3). Catalysed by aconitate hydratase A / 2-methylisocitrate dehydratase: acnA. Alternatively: Citrate <=> Isocitrate (R01324, EC 4.2.1.3). Catalysed by aconitate hydratase A / 2-methylisocitrate dehydratase: acnA.
3. Isocitrate => 2-Oxoglutarate. Isocitrate + NADP+ <=> Oxalosuccinate + NADPH + H+ (R01899, EC 1.1.1.42). Catalysed by isocitrate dehydrogenase: icd (Y958_06140), Y958_06150. Then: Oxalosuccinate <=> 2-Oxoglutarate + CO2 (R00268, EC 1.1.1.42). Catalysed by isocitrate dehydrogenase: icd, Y958_06150. Alternatively: Isocitrate + NADP+ <=> 2-Oxoglutarate + CO2 + NADPH + H+ (R00267, EC 1.1.1.42). Catalysed by isocitrate dehydrogenase: icd, Y958_06150.
4. 2-Oxoglutarate + Enzyme N6-(lipoyl)lysine => [Dihydrolipoyllysine-residue succinyltransferase] S-succinyldihydrolipoyllysine. 2-Oxoglutarate + Thiamin diphosphate <=> 3-Carboxy-1-hydroxypropyl-ThPP + CO2 (R00621, EC 1.2.4.2). Catalysed by 2-oxoglutarate dehydrogenase E1 component: Y958_10815. Then: 3-Carboxy-1-hydroxypropyl-ThPP + Enzyme N6-(lipoyl)lysine <=> [Dihydrolipoyllysine-residue succinyltransferase] S-succinyldihydrolipoyllysine + Thiamin diphosphate (R03316, EC 1.2.4.2). Catalysed by 2-oxoglutarate dehydrogenase E1 component: Y958_10815. Alternatively: 2-Oxoglutarate + Enzyme N6-(lipoyl)lysine <=> [Dihydrolipoyllysine-residue succinyltransferase] S-succinyldihydrolipoyllysine + CO2 (R01700, EC 1.2.4.2). Catalysed by 2-oxoglutarate dehydrogenase E1 component: Y958_10815.
5. [Dihydrolipoyllysine-residue succinyltransferase] S-succinyldihydrolipoyllysine => Succinyl-CoA + Enzyme N6-(dihydrolipoyl)lysine. Succinyl-CoA + Enzyme N6-(dihydrolipoyl)lysine <=> CoA + [Dihydrolipoyllysine-residue succinyltransferase] S-succinyldihydrolipoyllysine (R02570, EC 2.3.1.61). Catalysed by 2-oxoglutarate dehydrogenase E2 component (dihydrolipoamide succinyltransferase): Y958_10810.
6. Enzyme N6-(dihydrolipoyl)lysine => Enzyme N6-(lipoyl)lysine. Enzyme N6-(dihydrolipoyl)lysine + NAD+ <=> Enzyme N6-(lipoyl)lysine + NADH + H+ (R07618, EC 1.8.1.4). Catalysed by dihydrolipoyl dehydrogenase: lpdA (Y958_07900), Y958_10805, lpdA (Y958_27305).
7. Succinyl-CoA <=> Succinate. ATP + Succinate + CoA <=> ADP + Orthophosphate + Succinyl-CoA (R00405, EC 6.2.1.5). Catalysed by succinyl-CoA synthetase alpha subunit: Y958_10820; succinyl-CoA synthetase beta subunit: Y958_10825. Alternatively: Succinyl-CoA + Acetate <=> Acetyl-CoA + Succinate (R10343, EC 2.8.3.18). Catalysed by succinyl-CoA:acetate CoA-transferase: Y958_19590.
8. Succinate <=> Fumarate. Quinone + Succinate <=> Hydroquinone + Fumarate (R02164, EC 1.3.5.1). Catalysed by succinate dehydrogenase flavoprotein subunit: Y958_10920; succinate dehydrogenase iron-sulfur subunit: Y958_10925; succinate dehydrogenase cytochrome b subunit: sdhC (Y958_10910); succinate dehydrogenase membrane anchor subunit: sdhD (Y958_10915).
9. Fumarate <=> (S)-Malate. (S)-Malate <=> Fumarate + H2O (R01082, EC 4.2.1.2). Catalysed by fumarate hydratase, class I: Y958_23290; fumarate hydratase, class II: fumC (Y958_09920).
10. (S)-Malate <=> Oxaloacetate. (S)-Malate + NAD+ <=> Oxaloacetate + NADH + H+ (R00342, EC 1.1.1.37). Catalysed by malate dehydrogenase: mdh (Y958_10830), Y958_16915.

[Glyoxylate cycle (module M00012, complete in this genome)]
1. Acetyl-CoA + Oxaloacetate <=> Citrate. Reaction R00351 (Y958_06705, gltA, Y958_17515, Y958_30670), as in step 1 of module M00009.
2. Citrate => cis-Aconitate. Reaction R01325 (acnA), as in step 2 of module M00009.
3. cis-Aconitate => Isocitrate. Reaction R01900 (acnA), as in step 2 of module M00009.
4. Isocitrate => Glyoxylate. Isocitrate <=> Succinate + Glyoxylate (R00479, EC 4.1.3.1). Catalysed by isocitrate/methylisocitrate lyase: Y958_13785.
5. Acetyl-CoA + Glyoxylate <=> (S)-Malate. (S)-Malate + CoA <=> Acetyl-CoA + H2O + Glyoxylate (R00472, EC 2.3.3.9). Catalysed by malate synthase: Y958_23170.
6. (S)-Malate <=> Oxaloacetate. Reaction R00342 (mdh, Y958_16915), as in step 10 of module M00009.

[Glycine cleavage system (module M00621, complete in this genome)]
1. Glycine + Lipoylprotein <=> [Protein]-S8-aminomethyldihydrolipoyllysine + CO2 (R03425, EC 1.4.4.2). Catalysed by glycine cleavage system P protein (glycine dehydrogenase) subunit 1: Y958_10535; glycine cleavage system P protein (glycine dehydrogenase) subunit 2: Y958_10530.
2. [Protein]-S8-aminomethyldihydrolipoyllysine + Tetrahydrofolate <=> Dihydrolipoylprotein + 5,10-Methylenetetrahydrofolate + Ammonia (R04125, EC 2.1.2.10). Catalysed by glycine cleavage system T protein (aminomethyltransferase): gcvT (Y958_10545).
3. Dihydrolipoylprotein => Lipoylprotein. Dihydrolipoylprotein + NAD+ <=> Lipoylprotein + NADH + H+ (R03815, EC 1.8.1.4). Catalysed by dihydrolipoyl dehydrogenase: lpdA, Y958_10805.
4. From the substrate of step 2: Glycine + Tetrahydrofolate => Ammonia + 5,10-Methylenetetrahydrofolate. Glycine + Tetrahydrofolate + NAD+ <=> 5,10-Methylenetetrahydrofolate + Ammonia + CO2 + NADH + H+ (R01221, EC 1.4.1.27). Catalysed by glycine cleavage system P protein (glycine dehydrogenase) subunit 1: Y958_10535; glycine cleavage system P protein (glycine dehydrogenase) subunit 2: Y958_10530; dihydrolipoyl dehydrogenase: lpdA, Y958_10805; glycine cleavage system T protein (aminomethyltransferase): gcvT; glycine cleavage system H protein: gcvH (Y958_10540).

[Serine biosynthesis, glycerate-3P => serine (module M00020, complete in this genome)]
1. 3-Phospho-D-glycerate => 3-Phosphonooxypyruvate. 3-Phospho-D-glycerate + NAD+ <=> 3-Phosphonooxypyruvate + NADH + H+ (R01513, EC 1.1.1.95). Catalysed by D-3-phosphoglycerate dehydrogenase / 2-oxoglutarate reductase: Y958_09430, Y958_15705, Y958_30680.
2. 3-Phosphonooxypyruvate => O-Phospho-L-serine. O-Phospho-L-serine + 2-Oxoglutarate <=> 3-Phosphonooxypyruvate + L-Glutamate (R04173, EC 2.6.1.52). Catalysed by phosphoserine aminotransferase: Y958_09435.
3. O-Phospho-L-serine => L-Serine. O-Phospho-L-serine + H2O <=> L-Serine + Orthophosphate (R00582, EC 3.1.3.3). Catalysed by phosphoserine phosphatase: serB (Y958_03395).

[Propanoyl-CoA metabolism, propanoyl-CoA => succinyl-CoA (module M00741, complete in this genome)]
1. Propanoyl-CoA => (S)-Methylmalonyl-CoA. ATP + Propanoyl-CoA + HCO3- <=> ADP + Orthophosphate + (S)-Methylmalonyl-CoA (R01859, EC 6.4.1.3). Catalysed by propionyl-CoA carboxylase alpha subunit: Y958_17720; propionyl-CoA carboxylase beta subunit: Y958_17725.
2. (S)-Methylmalonyl-CoA => (R)-Methylmalonyl-CoA. (R)-Methylmalonyl-CoA <=> (S)-Methylmalonyl-CoA (R02765, EC 5.1.99.1). Catalysed by methylmalonyl-CoA/ethylmalonyl-CoA epimerase: mce (Y958_18945).
3. (R)-Methylmalonyl-CoA <=> Succinyl-CoA (R00833, EC 5.4.99.2). Catalysed by methylmalonyl-CoA mutase: Y958_17715.

[Cysteine biosynthesis, serine => cysteine (module M00021, complete in this genome)]
1. L-Serine => O-Acetyl-L-serine. L-Serine + Acetyl-CoA <=> O-Acetyl-L-serine + CoA (R00586, EC 2.3.1.30). Catalysed by serine O-acetyltransferase: cysE (Y958_05415), cysE (Y958_21060), cysE (Y958_25890).
2. O-Acetyl-L-serine + Hydrogen sulfide => L-Cysteine. O-Acetyl-L-serine + Hydrogen sulfide <=> L-Cysteine + Acetate (R00897, EC 2.5.1.47). Catalysed by cysteine synthase: cysK (Y958_12970), Y958_19235.

[Phosphate acetyltransferase-acetate kinase pathway, acetyl-CoA => acetate (module M00579, complete in this genome)]
1. Acetyl-CoA <=> Acetyl phosphate. Acetyl-CoA + Orthophosphate <=> CoA + Acetyl phosphate (R00230, EC 2.3.1.8). Catalysed by phosphate acetyltransferase: Y958_15930.
2. Acetyl phosphate <=> Acetate. ATP + Acetate <=> ADP + Acetyl phosphate (R00315, EC 2.7.2.1). Catalysed by acetate kinase: Y958_15925.

[CAM (Crassulacean acid metabolism), light (module M00169, complete in this genome)]
1. (S)-Malate <=> Pyruvate + CO2. (S)-Malate + NADP+ <=> Pyruvate + CO2 + NADPH + H+ (R00216, EC 1.1.1.40). Catalysed by malate dehydrogenase (oxaloacetate-decarboxylating)(NADP+): Y958_01220, Y958_04330.
2. Pyruvate => Phosphoenolpyruvate. ATP + Pyruvate + Orthophosphate <=> AMP + Phosphoenolpyruvate + Diphosphate (R00206, EC 2.7.9.1). Catalysed by pyruvate, orthophosphate dikinase: Y958_21615.

[Pentose phosphate pathway (Pentose phosphate cycle) (module M00004, partly present)]
1. beta-D-Glucose 6-phosphate => D-Glucono-1,5-lactone 6-phosphate. beta-D-Glucose 6-phosphate + NADP+ <=> D-Glucono-1,5-lactone 6-phosphate + NADPH + H+ (R02736, EC 1.1.1.363, 1.1.1.49). Catalysed by glucose-6-phosphate 1-dehydrogenase: zwf (Y958_18505). Alternatively: beta-D-Glucose 6-phosphate + NAD+ <=> D-Glucono-1,5-lactone 6-phosphate + NADH + H+ (R10907, EC 1.1.1.363). Catalysed by glucose-6-phosphate 1-dehydrogenase: zwf.
2. D-Glucono-1,5-lactone 6-phosphate => 6-Phospho-D-gluconate. Reaction R02035. No gene is listed for this step.
3. 6-Phospho-D-gluconate => D-Ribulose 5-phosphate. Reaction R01528 or R10221. No gene is listed for this step.
4. D-Ribulose 5-phosphate <=> D-Xylulose 5-phosphate. Reaction R01529 (Y958_02290, Y958_13930), as in step 13 of module M00165.
5. From the product of step 3: D-Ribulose 5-phosphate <=> D-Ribose 5-phosphate. Reaction R01056 (rpiB), as in step 12 of module M00165.
6. D-Ribose 5-phosphate + D-Xylulose 5-phosphate <=> Sedoheptulose 7-phosphate + D-Glyceraldehyde 3-phosphate. Reaction R01641 (tkt), as in step 11 of module M00165.
7. Sedoheptulose 7-phosphate + D-Glyceraldehyde 3-phosphate <=> D-Erythrose 4-phosphate + D-Fructose 6-phosphate. Reaction R08575 (fsa), as in step 9 of module M00165.
8. D-Erythrose 4-phosphate + D-Xylulose 5-phosphate <=> D-Fructose 6-phosphate + D-Glyceraldehyde 3-phosphate. Reaction R01067 (tkt), as in step 7 of module M00165.
9. D-Fructose 6-phosphate <=> alpha-D-Glucose 6-phosphate. Reaction R13199 (Y958_03350), as in step 2 of module M00001.
10. alpha-D-Glucose 6-phosphate <=> beta-D-Glucose 6-phosphate (R02739, EC 5.3.1.9). Catalysed by glucose-6-phosphate isomerase: Y958_03350.

[Semi-phosphorylative Entner-Doudoroff pathway, gluconate => glycerate-3P (module M00308, partly present)]
1. D-Gluconic acid => 2-Dehydro-3-deoxy-D-gluconate. Reaction R01538. No gene is listed for this step.
2. 2-Dehydro-3-deoxy-D-gluconate => 2-Dehydro-3-deoxy-6-phospho-D-gluconate. ATP + 2-Dehydro-3-deoxy-D-gluconate <=> ADP + 2-Dehydro-3-deoxy-6-phospho-D-gluconate (R01541, EC 2.7.1.45). Catalysed by 2-dehydro-3-deoxygluconokinase: Y958_07575.
3. 2-Dehydro-3-deoxy-6-phospho-D-gluconate <=> D-Glyceraldehyde 3-phosphate + Pyruvate (R05605, EC 4.1.2.14). Catalysed by 2-dehydro-3-deoxyphosphogluconate aldolase / (4S)-4-hydroxy-2-oxoglutarate aldolase: Y958_18495.
4. D-Glyceraldehyde 3-phosphate <=> 3-Phospho-D-glyceroyl phosphate. Reaction R01061 (gap), as in step 3 of module M00165.
5. 3-Phospho-D-glyceroyl phosphate <=> 3-Phospho-D-glycerate. Reaction R01512 (pgk), as in step 2 of module M00165.

[Further reactions]
  Acetyl-CoA => Malonyl-CoA. ATP + Acetyl-CoA + HCO3- <=> ADP + Orthophosphate + Malonyl-CoA (R00742, EC 6.4.1.2). Catalysed by acetyl-CoA carboxylase, biotin carboxylase subunit: accC (Y958_14030); acetyl-CoA carboxylase carboxyl transferase subunit alpha: Y958_01165; acetyl-CoA carboxylase carboxyl transferase subunit beta: Y958_13420; acetyl-CoA carboxylase biotin carboxyl carrier protein: accB (Y958_14035).
  3-Hydroxypropionyl-CoA => Propenoyl-CoA. 3-Hydroxypropionyl-CoA <=> Propenoyl-CoA + H2O (R03045, EC 4.2.1.17). Catalysed by 3-hydroxyacyl-CoA dehydrogenase / enoyl-CoA hydratase / 3-hydroxybutyryl-CoA epimerase: Y958_18470.
  Crotonoyl-CoA <=> (S)-3-Hydroxybutanoyl-CoA. (S)-3-Hydroxybutanoyl-CoA <=> Crotonoyl-CoA + H2O (R03026, EC 4.2.1.150, 4.2.1.17). Catalysed by short-chain-enoyl-CoA hydratase: Y958_20800; 3-hydroxyacyl-CoA dehydrogenase / enoyl-CoA hydratase / 3-hydroxybutyryl-CoA epimerase: Y958_18470.
  (S)-3-Hydroxybutanoyl-CoA <=> Acetoacetyl-CoA. (S)-3-Hydroxybutanoyl-CoA + NAD+ <=> Acetoacetyl-CoA + NADH + H+ (R01975, EC 1.1.1.35). Catalysed by 3-hydroxyacyl-CoA dehydrogenase / enoyl-CoA hydratase / 3-hydroxybutyryl-CoA epimerase: Y958_18470; 3-hydroxyacyl-CoA dehydrogenase: Y958_02730, Y958_14360, Y958_14865, Y958_16430.
  Acetoacetyl-CoA <=> Acetyl-CoA. 2 Acetyl-CoA <=> CoA + Acetoacetyl-CoA (R00238, EC 2.3.1.16, 2.3.1.9). Catalysed by acetyl-CoA C-acetyltransferase: Y958_04340, Y958_11770, Y958_14600, Y958_14765, Y958_16425.
  Phosphoenolpyruvate => Oxaloacetate. Orthophosphate + Oxaloacetate <=> H2O + Phosphoenolpyruvate + CO2 (R00345, EC 4.1.1.31). Catalysed by phosphoenolpyruvate carboxylase: Y958_16910.
  Acetoacetyl-CoA <=> (R)-3-Hydroxybutanoyl-CoA. (R)-3-Hydroxybutanoyl-CoA + NADP+ <=> Acetoacetyl-CoA + NADPH + H+ (R01977, EC 1.1.1.36). Catalysed by acetoacetyl-CoA reductase: Y958_11765, Y958_30590.
  (2S)-Ethylmalonyl-CoA <=> (2R)-Ethylmalonyl-CoA (R09979, EC 5.1.99.1). Catalysed by methylmalonyl-CoA/ethylmalonyl-CoA epimerase: mce.
  D-Ribulose 1,5-bisphosphate => 2-Phosphoglycolate + 3-Phospho-D-glycerate. D-Ribulose 1,5-bisphosphate + Oxygen <=> 3-Phospho-D-glycerate + 2-Phosphoglycolate (R03140, EC 4.1.1.39). Catalysed by ribulose-bisphosphate carboxylase large chain: rbcL; ribulose-bisphosphate carboxylase small chain: Y958_13940.
  Hydrogen peroxide => Oxygen. 2 Hydrogen peroxide <=> Oxygen + 2 H2O (R00009, EC 1.11.1.6). Catalysed by catalase: Y958_08625, Y958_10970, Y958_21190, Y958_28895, katE (Y958_29490).
  Glycine => L-Serine. 5,10-Methylenetetrahydrofolate + Glycine + H2O <=> Tetrahydrofolate + L-Serine (R00945, EC 2.1.2.1). Catalysed by glycine hydroxymethyltransferase: glyA (Y958_07155).
  D-Glycerate => 3-Phospho-D-glycerate. ATP + D-Glycerate <=> ADP + 3-Phospho-D-glycerate (R01514, EC 2.7.1.31). Catalysed by D-glycerate 3-kinase: Y958_30775.
  Acetate => Acetyl-CoA. ATP + Acetate + CoA <=> AMP + Diphosphate + Acetyl-CoA (R00235, EC 6.2.1.1). Catalysed by acetyl-CoA synthetase: acs (Y958_02065).
  10-Formyltetrahydrofolate => 5,10-Methenyltetrahydrofolate. 5,10-Methenyltetrahydrofolate + H2O <=> 10-Formyltetrahydrofolate + H+ (R01655, EC 3.5.4.9). Catalysed by methylenetetrahydrofolate dehydrogenase (NADP+) / methenyltetrahydrofolate cyclohydrolase: Y958_25320.
  5,10-Methenyltetrahydrofolate => 5,10-Methylenetetrahydrofolate. 5,10-Methylenetetrahydrofolate + NADP+ <=> 5,10-Methenyltetrahydrofolate + NADPH (R01220, EC 1.5.1.5). Catalysed by methylenetetrahydrofolate dehydrogenase (NADP+) / methenyltetrahydrofolate cyclohydrolase: Y958_25320.
  5,10-Methylenetetrahydrofolate => 5-Methyltetrahydrofolate. 5-Methyltetrahydrofolate + NAD+ <=> 5,10-Methylenetetrahydrofolate + NADH + H+ (R07168, EC 1.5.1.54). Catalysed by methylenetetrahydrofolate reductase (NADH): metF (Y958_04155).
  Propanoyl-CoA => Propenoyl-CoA. Electron-transferring flavoprotein + Propanoyl-CoA <=> Reduced electron-transferring flavoprotein + Propenoyl-CoA (R04432, EC 1.3.8.1). Catalysed by butyryl-CoA dehydrogenase: Y958_19000.
  3-Oxopropanoate => Acetyl-CoA. 3-Oxopropanoate + CoA + NAD+ <=> Acetyl-CoA + CO2 + NADH + H+ (R00705, EC 1.2.1.18, 1.2.1.27). Catalysed by malonate-semialdehyde dehydrogenase (acetylating) / methylmalonate-semialdehyde dehydrogenase: mmsA (Y958_24845), mmsA (Y958_29980).
  3-Oxopropanoate => Acetyl-CoA. 3-Oxopropanoate + CoA + NADP+ <=> Acetyl-CoA + CO2 + NADPH + H+ (R00706, EC 1.2.1.18). Catalysed by malonate-semialdehyde dehydrogenase (acetylating) / methylmalonate-semialdehyde dehydrogenase: mmsA.
  6-Phospho-D-gluconate => 2-Dehydro-3-deoxy-6-phospho-D-gluconate. 6-Phospho-D-gluconate <=> 2-Dehydro-3-deoxy-6-phospho-D-gluconate + H2O (R02036, EC 4.2.1.12). Catalysed by phosphogluconate dehydratase: Y958_18500.
  Methanol => Formaldehyde. Methanol + 2 Ferricytochrome cL <=> Formaldehyde + 2 Ferrocytochrome cL + 2 H+ (R01146, EC 1.1.2.7). Catalysed by methanol dehydrogenase (cytochrome c) subunit 1: Y958_26265; methanol dehydrogenase (cytochrome c) subunit 2: Y958_26250.
  D-Ribose 5-phosphate <=> 5-Phospho-alpha-D-ribose 1-diphosphate. ATP + D-Ribose 5-phosphate <=> AMP + 5-Phospho-alpha-D-ribose 1-diphosphate (R01049, EC 2.7.6.1). Catalysed by ribose-phosphate pyrophosphokinase: Y958_03180, Y958_26800.
  (Z)-But-2-ene-1,2,3-tricarboxylate <=> (2S,3R)-3-Hydroxybutane-1,2,3-tricarboxylate. (2S,3R)-3-Hydroxybutane-1,2,3-tricarboxylate <=> (Z)-But-2-ene-1,2,3-tricarboxylate + H2O (R04425, EC 4.2.1.99). Catalysed by aconitate hydratase A / 2-methylisocitrate dehydratase: acnA.
  Pyruvate => Acetyl-CoA. Pyruvate + CoA + NAD+ <=> Acetyl-CoA + CO2 + NADH + H+ (R00209, EC 1.2.1.104). Catalysed by pyruvate dehydrogenase E1 component subunit alpha: pdhA (Y958_07915); pyruvate dehydrogenase E1 component subunit beta: Y958_07910; pyruvate dehydrogenase E1 component: Y958_20365; dihydrolipoyl dehydrogenase: lpdA, Y958_10805; pyruvate dehydrogenase E2 component (dihydrolipoyllysine-residue acetyltransferase): Y958_07905, Y958_14795.
  Butanoyl-CoA => Crotonoyl-CoA. Butanoyl-CoA + FAD <=> FADH2 + Crotonoyl-CoA (R01175, EC 1.3.8.1). Catalysed by butyryl-CoA dehydrogenase: Y958_19000.
  (S)-3-Hydroxybutanoyl-CoA <=> Acetoacetyl-CoA. (S)-3-Hydroxybutanoyl-CoA + NADP+ <=> Acetoacetyl-CoA + NADPH + H+ (R01976, EC 1.1.1.157). Catalysed by 3-hydroxybutyryl-CoA dehydrogenase: Y958_02400.
  2-Oxoglutarate => Succinyl-CoA. 2-Oxoglutarate + CoA + NAD+ <=> Succinyl-CoA + CO2 + NADH + H+ (R08549, EC 1.2.1.105). Catalysed by 2-oxoglutarate dehydrogenase E1 component: Y958_10815; dihydrolipoyl dehydrogenase: lpdA, Y958_10805; 2-oxoglutarate dehydrogenase E2 component (dihydrolipoamide succinyltransferase): Y958_10810.
  alpha-D-Glucose 6-phosphate <=> beta-D-Fructose 6-phosphate (R02740, EC 5.3.1.9). Catalysed by glucose-6-phosphate isomerase: Y958_03350.
  L-Serine => Ammonia + Pyruvate. L-Serine <=> Pyruvate + Ammonia (R00220, EC 4.3.1.17, 4.3.1.19). Catalysed by L-serine dehydratase: Y958_27675; threonine dehydratase: Y958_11170, Y958_14240.
  Formate => CO2. Formate + NAD+ <=> H+ + CO2 + NADH (R00519, EC 1.17.1.9). Catalysed by formate dehydrogenase major subunit: fdnG (Y958_18885), Y958_18890, Y958_22525; formate dehydrogenase iron-sulfur subunit: fdxH (Y958_18880), Y958_22520; formate dehydrogenase subunit delta: Y958_22535; formate dehydrogenase subunit gamma: Y958_18875, Y958_22515.
  Formaldehyde => Formate. S-Formylglutathione + H2O <=> Formate + Glutathione (R00527, EC 3.1.2.12). Catalysed by S-formylglutathione hydrolase: fghA (Y958_19160).
  Formaldehyde => Formate. S-(Hydroxymethyl)glutathione + NAD+ <=> S-Formylglutathione + NADH + H+ (R06983, EC 1.1.1.284). Catalysed by S-(hydroxymethyl)glutathione dehydrogenase / alcohol dehydrogenase: Y958_19165.

[Modules complete in this genome]
  Serine biosynthesis, glycerate-3P => serine (M00020)
  Cysteine biosynthesis, serine => cysteine (M00021)
  Citrate cycle, first carbon oxidation, oxaloacetate => 2-oxoglutarate (M00010)
  Citrate cycle, second carbon oxidation, 2-oxoglutarate => oxaloacetate (M00011)
  Glyoxylate cycle (M00012)
  Glycolysis, core module involving three-carbon compounds (M00002)
  PRPP biosynthesis, ribose-5P => PRPP (M00005)
  Glycolysis (Embden-Meyerhof pathway), glucose => pyruvate (M00001)
  Pentose phosphate pathway, non-oxidative phase, fructose-6P => ribose-5P (M00007)
  Citrate cycle (TCA cycle, Krebs cycle) (M00009)
  Propanoyl-CoA metabolism, propanoyl-CoA => succinyl-CoA (M00741)
  Glycine cleavage system (M00621)
  Phosphate acetyltransferase-acetate kinase pathway, acetyl-CoA => acetate (M00579)
  CAM (Crassulacean acid metabolism), dark (M00168)
  Pyruvate oxidation, pyruvate => acetyl-CoA (M00307)
  Reductive pentose phosphate cycle (Calvin cycle) (M00165)
  CAM (Crassulacean acid metabolism), light (M00169)
